pyrimidine deoxyribonucleosides salvage in Streptococcus sp. oral taxon 071 str. 73H25AP
Subsystem of Generated by homology with MetaCyc database (JunGeng/Microbiota-D3), a genome-scale metabolic model of Streptococcus sp. oral taxon 071 str. 73H25AP. It holds 4 reactions and 3 genes.

1. 2'-deoxycytidine deaminase (CYTIDEAM-RXN), EC 3.5.4.5
   2'-deoxycytidine + H+ + H2O -> ammonium + 2'-deoxyuridine  (system)
   Genes: WP_000246112.1
   Rhea 13434; KEGG R02485

2. 2'-deoxyuridine kinase;2''-deoxyuridine kinase;2'-deoxyuridinee kinase (DURIDKI-RXN), EC 2.7.1.145, 2.7.1.21
   ATP + 2'-deoxyuridine -> ADP + dUMP + H+  (system)
   Genes: WP_000068125.1
   Rhea 28207; KEGG R02099

3. dTMP synthase;thymidylate synthase;5,10-methylenetetrahydrofolate:dUMP C-methyltransferase (THYMIDYLATESYN-RXN), EC 2.1.1.45
   dUMP + (-)CH2H4folate -> DIHYDROFOLATE-GLU-N + dTMP  (system)
   Genes: WP_000158633.1
   Rhea 12105; KEGG R02101

4. thymidine kinase (THYKI-RXN), EC 2.7.1.145, 2.7.1.21
   ATP + thymidine -> ADP + H+ + dTMP  (system)
   Genes: WP_000068125.1
   Rhea 19130; KEGG R01567